267747.3 (emmamglass/PATHGENN): Galactose metabolism
Organism: Cutibacterium acnes KPA171202
19 reactions and 23 genes.
The model file names no subsystems; reactions are grouped by the subsystem or pathway that their identifiers have in BiGG, VMH, KEGG or MetaCyc, so a group may be only a fragment of its pathway.
Gene identifiers with a prefix, such as alus:STSP2_02529, appear to be sequence matches in KEGG and can belong to other species.

- beta-Lactose + H2O ⇌ beta D-Galactose + ALPHA-D-GLUCOSE in the cytosol. Lactose galactohydrolase (EC 3.2.1.108), encoded by alus:STSP2_02529 or pac:PPA1700 or ttm:Tthe_1930.
- H2O + Sucrose ⇌ D-Fructose + ALPHA-D-GLUCOSE in the cytosol. Sucrose Alpha-Glucohydrolase (EC 3.2.1.10, 3.2.1.20, 3.2.1.26), encoded by pac:PPA2332 or pac:PPA1630.
- Melibiose + H2O ⇌ alpha-D-Galactose + ALPHA-D-GLUCOSE in the cytosol. Melibiose Galactohydrolase (EC 3.2.1.22), encoded by pac:PPA2057.
- Melitose + H2O ⇌ Sucrose + alpha-D-Galactose in the cytosol. R06070 (EC 3.2.1.-, 3.2.1.22), encoded by pac:PPA2057.
- Stachyose + H2O ⇌ Melitose + alpha-D-Galactose in the cytosol. R03634 (EC 3.2.1.22), encoded by pac:PPA2057.
- Dulcose + Protein N-pros-phosphohistidine ⇌ Galactitol 1-phosphate + Protein histidine in the cytosol. Protein-N(pai)-phosphohistidine:sugar N(pai)-phosphotransferase (EC 2.7.1.69), encoded by pac:PPA0021 or pac:PPA0023 or pac:PPA0356 or pac:PPA0022 or pac:PPA0365 or pac:PPA0366.
- beta-Lactose + Protein N-pros-phosphohistidine ⇌ Lactose-6-phosphate + Protein histidine in the cytosol. Protein-N(pai)-phosphohistidine:sugar N(pai)-phosphotransferase (EC 2.7.1.69), encoded by scar:DWB96_03700 or lra:LRHK_640 or avs:AWM76_08810.
- UDP-glucose ⇌ UDP-galactose in the cytosol. 4-epimerase (EC 5.1.3.2), encoded by kfl:Kfla_2495 or pac:PPA0069.
- UDP-glucose + D-Galactose 1-phosphate ⇌ UDP-galactose + Glucose-1-phosphate in the cytosol. UDPglucose:alpha-D-galactose-1-phosphate uridylyltransferase (EC 2.7.7.12), encoded by pcay:FRD00_02935.
- D-Tagatose 6-phosphate + CTP ⇌ D-Tagatose 1,6-biphosphate + H+ + CDP in the cytosol. CTP:D-Tagatose 6-phosphate 1-phosphotransferase (EC 2.7.1.11), encoded by pak:HMPREF0675_5342 or pac:PPA0143.
- ITP + D-Tagatose 6-phosphate ⇌ H+ + IDP + D-Tagatose 1,6-biphosphate in the cytosol. ITP:D-Tagatose 6-phosphate 1-phosphotransferase (EC 2.7.1.11), encoded by pak:HMPREF0675_5342 or pac:PPA0143.
- UTP + D-Tagatose 6-phosphate ⇌ UDP + H+ + D-Tagatose 1,6-biphosphate in the cytosol. UTP:D-Tagatose 6-phosphate 1-phosphotransferase (EC 2.7.1.11), encoded by pak:HMPREF0675_5342 or pac:PPA0143.
- ATP + D-Tagatose 6-phosphate ⇌ ADP + H+ + D-Tagatose 1,6-biphosphate in the cytosol. ATP:D-tagatose-6-phosphate 1-phosphotransferase (EC 2.7.1.11, 2.7.1.144, 2.7.1.56), encoded by pak:HMPREF0675_5342 or pac:PPA0090 or pac:PPA0143.
- Manninotriose + H2O ⇌ Galactose + Melibiose in the cytosol. Manninotriose Galactohydrolase (EC 3.2.1.22), encoded by pac:PPA2057.
- ATP + Galactose ⇌ D-Galactose 1-phosphate + ADP + H+ in the cytosol. ATP:D-galactose 1-phosphotransferase (EC 2.7.1.6), encoded by pac:PPA2287 or pac:PPA2192.
- Galactosylglycerol + H2O ⇌ Glycerol + Galactose in the cytosol. Galactosylglycerol Galactohydrolase (EC 3.2.1.22), encoded by pac:PPA2057.
- Melibiitol + H2O ⇌ Galactose + Sorbitol in the cytosol. Melibiitol Galactohydrolase (EC 3.2.1.22), encoded by pac:PPA2057.
- Epimelibiose + H2O ⇌ D-Mannose + Galactose in the cytosol. Epimelibiose Galactohydrolase (EC 3.2.1.22), encoded by pac:PPA2057.
- Galactinol + H2O ⇌ Galactose + L-Inositol in the cytosol. 3-O-Alpha-D-Galactosyl-1D-Myo-Inositol Galactohydrolase (EC 3.2.1.22), encoded by pac:PPA2057.

Genes: alus:STSP2_02529, pac:PPA1700, ttm:Tthe_1930, pac:PPA0021, pac:PPA0023, pac:PPA0356, pac:PPA0022, pac:PPA0365, pac:PPA0366, scar:DWB96_03700, lra:LRHK_640, avs:AWM76_08810, kfl:Kfla_2495, pac:PPA0069, pak:HMPREF0675_5342, pac:PPA0143, pac:PPA0090, pac:PPA2332, pac:PPA1630, pac:PPA2287, pac:PPA2192, pac:PPA2057, pcay:FRD00_02935